Model Exported from COBRA Toolbox (emilpaulitz/PCM): genome-scale metabolic model of Arabidopsis thaliana
File Arabidopsis_thaliana.pcm.v1.xml in the GitHub repository emilpaulitz/PCM.

The model has 1717 reactions, 1351 metabolites and 2136 genes. Metabolites by compartment: chloroplast 1064, chloroplastMembrane 101, plastoglobuli 96, cytosol 77, outerChloroplastEnvelopeMembrane 12, thylakoidLumen 1.

Subsystems (reactions, genes):
- lipid remodeling, cold stress: 264, 5
- SLIME pseudo reaction: 210, 0
- Reactions with no subsystem: 121, 327
- transport: 82, 20
- fatty acid synthesis: 55, 76
- 2-Oxocarboxylic acid metabolism: 52, 143
- export: 52, 0
- Nucleotide metabolism: 48, 67
- Carotenoid metabolism: 44, 44
- Purine metabolism: 40, 96
- galactolipid synthesis, prokaryotic pathway: 38, 19
- Pyrimidine metabolism: 35, 69
- Arginine and proline metabolism: 33, 110
- porphyrin and chlorophyll metabolism: 32, 89
- Cysteine and methionine metabolism: 30, 72
- Starch and sucrose metabolism: 28, 73
- import: 25, 0
- Alanine, aspartate and glutamate metabolism: 24, 78
- Valine, leucine and isoleucine biosynthesis: 22, 40
- Glycine, serine and threonine metabolism: 21, 56
- terpenoid backbone biosynthesis: 21, 70
- exchange: 21, 0
- Pyruvate metabolism: 20, 85
- Aminoacyl-tRNA biosynthesis: 20, 48
- Calvin-Benson cycle: 19, 90
- Metabolism of xenobiotics by cytochrome P450: 19, 18
- Glycolysis / Gluconeogenesis: 17, 64
- Valine, leucine and isoleucine degradation: 17, 59
- Ubiquinone and other terpenoid-quinone biosynthesis: 17, 30
- Phenylalanine, tyrosine and tryptophan biosynthesis: 16, 83
- Nicotinate and nicotinamide metabolism: 14, 49
- galactolipid synthesis, eukaryotic pathway: 14, 17
- pseudo reaction: 13, 0
- Pantothenate and CoA biosynthesis: 13, 28
- Riboflavin metabolism: 13, 24
- glycerophospholipid metabolism: 13, 51
- Histidine metabolism: 13, 52
- Fructose and mannose metabolism: 12, 39
- Glyoxylate and dicarboxylate metabolism: 11, 42
- MetaCyc:gluconeogenesis I: 11, 41
- MetaCyc:glycolysis I (from glucose 6-phosphate): 11, 45
- MetaCyc:Calvin-Benson-Bassham cycle: 11, 52
- Galactose metabolism: 11, 18
- Phylloquinone biosynthesis: 11, 6
- Butanoate metabolism: 10, 37
- MetaCyc:glycolysis II (from fructose 6-phosphate): 10, 42
- Pentose phosphate pathway: 10, 21
- MetaCyc:L-histidine biosynthesis: 10, 37
- MetaCyc:L-arginine biosynthesis II (acetyl cycle): 10, 34
- Glucosinolate biosynthesis: 10, 28
- Ascorbate and aldarate metabolism: 10, 34
- Glutathione metabolism: 9, 23
- MetaCyc:methylerythritol phosphate pathway II: 9, 29
- Selenocompound metabolism: 9, 33
- Tryptophan metabolism: 9, 67
- Nitrogen metabolism: 8, 29
- Water-water cycle: 8, 70
- photorespiration: 8, 43
- Lysine biosynthesis: 8, 21
- MetaCyc:Rubisco shunt: 8, 31
- MetaCyc:glycolysis IV: 8, 38
- Propanoate metabolism: 8, 41
- Oxidative phosphate pentose cycle: 8, 28
- cytokinin biosynthesis: 8, 10
- Porphyrin metabolism: 8, 27
- Strigol biosynthesis: 8, 4
- MetaCyc:L-valine biosynthesis: 7, 13
- Lightreactions: 7, 102
- MetaCyc:sucrose biosynthesis II: 7, 20
- MetaCyc:L-lysine biosynthesis VI: 7, 24
- MetaCyc:sucrose biosynthesis I (from photosynthesis): 7, 35
- Shikimate Pathway: 7, 34
- Thiamine metabolism: 7, 8
- IMP synthesis: 7, 17
- MetaCyc:NAD salvage (plants): 7, 41
- MetaCyc:vitamin E biosynthesis (tocopherols): 7, 10
- MetaCyc:2-carboxy-1,4-naphthoquinol biosynthesis: 7, 13
- Biosynthesis of various nucleotide sugars: 7, 17
- MetaCyc:L-citrulline biosynthesis: 6, 23
- MetaCyc:NAD de novo biosynthesis I: 6, 13
- Sulfur metabolism: 6, 16
- MetaCyc:L-tryptophan biosynthesis: 6, 47
- MetaCyc:L-leucine biosynthesis: 6, 26
- MetaCyc:methylerythritol phosphate pathway I: 6, 21
- starch degradation: 6, 14
- terpenoid backbone biosynthesis, MEP/DOXP pathway: 6, 26
- THF biosynthesis: 6, 19
- MetaCyc:tetrahydrofolate biosynthesis II: 6, 23
- Vitamin B6 metabolism: 6, 15
- MetaCyc:1,4-dihydroxy-2-naphthoate biosynthesis II (plants): 6, 9
- C5-Branched dibasic acid metabolism: 5, 10
- MetaCyc:UDP-N-acetyl-D-glucosamine biosynthesis II: 5, 10
- MetaCyc:flavin biosynthesis I (bacteria and plants): 5, 13
- Inositol phosphate metabolism: 5, 8
- MetaCyc:urea cycle: 5, 14
- MetaCyc:inosine-5'-phosphate biosynthesis II: 5, 12
- MetaCyc:UMP biosynthesis I: 5, 10
- MetaCyc:chorismate biosynthesis from 3-dehydroquinate: 5, 24
- MetaCyc:L-phenylalanine biosynthesis II: 5, 17
- MetaCyc:L-ornithine biosynthesis I: 5, 14
- MetaCyc:sucrose degradation II (sucrose synthase): 5, 13
- ABA precursors: 5, 7
- MetaCyc:D-galactose degradation I (Leloir pathway): 5, 9
- starch synthesis: 5, 29
- MetaCyc:stachyose degradation: 5, 8
- diacylglycerol synthesis, chloroplast: 5, 17
- glycerolipid metabolism: 5, 14
- Plastoquinone biosynthesis: 5, 36
- MetaCyc:pyrimidine deoxyribonucleotides de novo biosynthesis I: 5, 6
- MetaCyc:pyrimidine deoxyribonucleotides de novo biosynthesis II: 5, 6
- Tyrosine metabolism: 5, 26
- Biotin metabolism: 5, 3
- MetaCyc:adenosine nucleotides degradation I: 5, 9
- MetaCyc:nitrogen remobilization from senescing leaves: 4, 28
- MetaCyc:pyrimidine ribonucleotides interconversion: 4, 8
- MetaCyc:L-Ndelta-acetylornithine biosynthesis: 4, 9
- MetaCyc:glucose and glucose-1-phosphate degradation: 4, 7
- MetaCyc:TCA cycle II (plants and fungi): 4, 17
- MetaCyc:TCA cycle variation V (plant): 4, 17
- MetaCyc:seleno-amino acid biosynthesis (plants): 4, 19
- MetaCyc:L-tyrosine biosynthesis II: 4, 11
- MetaCyc:pentose phosphate pathway (oxidative branch) I: 4, 16
- MetaCyc:gamma-glutamyl cycle (plant pathway): 4, 17
- MetaCyc:5-aminoimidazole ribonucleotide biosynthesis I: 4, 12
- MetaCyc:L-arginine biosynthesis I (via L-ornithine): 4, 10
- MetaCyc:L-leucine degradation I: 4, 17
- MetaCyc:L-valine degradation I: 4, 28
- MetaCyc:L-isoleucine degradation I: 4, 14
- MetaCyc:tetrapyrrole biosynthesis I (from glutamate): 4, 15
- MetaCyc:starch biosynthesis: 4, 23
- MetaCyc:3,8-divinyl-chlorophyllide a biosynthesis I (aerobic, light-dependent): 4, 21
- MetaCyc:heme b biosynthesis I (aerobic): 4, 22
- MetaCyc:dTDP-beta-L-rhamnose biosynthesis: 4, 9
- MetaCyc:NAD(P)/NADPH interconversion: 4, 10
- MetaCyc:palmitate biosynthesis II (type II fatty acid synthase): 4, 5
- MetaCyc:palmitate biosynthesis III: 4, 5
- phosphatidylglycerol synthesis, chloroplast: 4, 13
- lipid remodeling, heat shock stress: 4, 1
- MetaCyc:S-methyl-5-thio-alpha-D-ribose 1-phosphate degradation I: 4, 7
- Flavonoid biosynthesis: 4, 6
- Chlorocyclohexane and chlorobenzene degradation: 4, 17
- Phenylpropanoid biosynthesis: 4, 18
- MetaCyc:NAD salvage pathway V (PNC V cycle): 4, 35
- MetaCyc:Inorganic Nitrogen Assimilation: 3, 21
- MetaCyc:adenosine ribonucleotides de novo biosynthesis: 3, 8
- MetaCyc:L-proline biosynthesis I (from L-glutamate): 3, 6
- MetaCyc:GDP-alpha-D-glucose biosynthesis: 3, 7
- MetaCyc:sucrose degradation III (sucrose invertase): 3, 6
- MetaCyc:guanosine ribonucleotides de novo biosynthesis: 3, 6
- MetaCyc:glyoxylate cycle: 3, 14
- MetaCyc:L-serine biosynthesis I: 3, 14
- MetaCyc:L-phenylalanine degradation III: 3, 20
- MetaCyc:pentose phosphate pathway (non-oxidative branch) I: 3, 11
- MetaCyc:mevalonate pathway I (eukaryotes and bacteria): 3, 10
- MetaCyc:purine deoxyribonucleosides salvage: 3, 12
- MetaCyc:photorespiration I: 3, 23
- MetaCyc:photorespiration III: 3, 23
- MetaCyc:ornithine-citrulline shuttle: 3, 17
- Fatty acid metabolism: 3, 11
- MetaCyc:L-isoleucine biosynthesis I (from threonine): 3, 9
- MetaCyc:L-methionine biosynthesis II: 3, 11
- Lysine degradation: 3, 23
- MetaCyc:UDP-alpha-D-glucose biosynthesis: 3, 7
- MetaCyc:assimilatory sulfate reduction II: 3, 19
- sulfur assimilation: 3, 19
- MetaCyc:assimilatory sulfate reduction IV: 3, 17
- MetaCyc:D-galactose detoxification: 3, 7
- lysine synthesis: 3, 10
- sulfolipid synthesis, prokaryotic pathway: 3, 7
- MetaCyc:jasmonic acid biosynthesis: 3, 16
- oxylipin metabolism: 3, 16
- Redox cofactors: 3, 4
- MetaCyc:trans-zeatin biosynthesis: 3, 8
- Exchange and demand reactions: 3, 0
- Pentose and glucuronate interconversions: 3, 9
- MetaCyc:pyridoxal 5'-phosphate salvage I: 3, 4
- MetaCyc:pyridoxal 5'-phosphate salvage II (plants): 3, 4
- MetaCyc:pyrimidine ribonucleosides salvage I: 3, 4
- MetaCyc:L-tyrosine degradation I: 3, 37
- MetaCyc:pyrimidine deoxyribonucleotide phosphorylation: 3, 6
- alpha-Linolenic acid metabolism: 3, 16
- MetaCyc:phytyl diphosphate biosynthesis: 3, 14
- MetaCyc:phylloquinol biosynthesis: 3, 7
- MetaCyc:pyrimidine deoxyribonucleosides salvage: 3, 3
- Phosphonate and phosphinate metabolism: 3, 12
- MetaCyc:uracil degradation I (reductive): 3, 2
- Steroid biosynthesis: 3, 16
- MetaCyc:ketogenesis: 3, 9
- MetaCyc:allantoin degradation to ureidoglycolate II (ammonia producing): 3, 5
- Cyanoamino acid metabolism: 3, 10
- MetaCyc:L-glutamate degradation IV: 3, 12
- MetaCyc:5-deoxystrigol biosynthesis: 3, 3
- MetaCyc:ammonia assimilation cycle II: 2, 21
- MetaCyc:glutamate-glutamine shuttle: 2, 21
- MetaCyc:ammonia assimilation cycle I: 2, 15
- MetaCyc:glutathione-peroxide redox reactions: 2, 4
- MetaCyc:UTP and CTP de novo biosynthesis: 2, 8
- MetaCyc:ethanol degradation II: 2, 11
- MetaCyc:L-ornithine biosynthesis II: 2, 6
- MetaCyc:L-alanine degradation II (to D-lactate): 2, 13
- MetaCyc:reactive oxygen species degradation: 2, 5
- MetaCyc:malate-oxaloacetate shuttle II: 2, 6
- MetaCyc:L-homoserine biosynthesis: 2, 12
- MetaCyc:CMP phosphorylation: 2, 5
- MetaCyc:L-cysteine biosynthesis I: 2, 6
- MetaCyc:glutathione biosynthesis: 2, 6
- MetaCyc:beta-alanine biosynthesis II: 2, 7
- MetaCyc:homocysteine and cysteine interconversion: 2, 9
- MetaCyc:L-citrulline degradation: 2, 6
- MetaCyc:L-threonine biosynthesis: 2, 6
- MetaCyc:3-dehydroquinate biosynthesis I: 2, 10
- MetaCyc:GDP-mannose biosynthesis: 2, 5
- MetaCyc:L-arginine degradation VI (arginase 2 pathway): 2, 3
- MetaCyc:beta-carotene biosynthesis: 2, 2
- MetaCyc:S-adenosyl-L-methionine salvage II: 2, 10
- MetaCyc:violaxanthin, antheraxanthin and zeaxanthin interconversion: 2, 3
- MetaCyc:neoxanthin biosynthesis: 2, 4
- MetaCyc:zeaxanthin biosynthesis: 2, 4
- MetaCyc:cyanate degradation: 2, 16
- MetaCyc:sulfate activation for sulfonation: 2, 15
- THF recycling: 2, 4
- pyrophosphate recycling: 2, 2
- NAD synthesis: 2, 6
- pyruvate decarboxylation: 2, 9
- lysophosphatidic acid synthesis, chloroplast: 2, 10
- phosphatidic acid synthesis, chloroplast: 2, 1
- sulfolipid synthesis, eukaryotic pathway: 2, 5
- MetaCyc:alpha-linolenate metabolites biosynthesis: 2, 6
- MetaCyc:trans, trans-farnesyl diphosphate biosynthesis: 2, 16
- MetaCyc:polyisoprenoid biosynthesis: 2, 22
- MetaCyc:alpha-carotene biosynthesis: 2, 3
- MetaCyc:4-aminobenzoate biosynthesis I: 2, 16
- MetaCyc:nitric oxide biosynthesis I (plants): 2, 3
- MetaCyc:gamma-glutamyl cycle: 2, 11
- MetaCyc:pyrimidine salvage pathway: 2, 4
- MetaCyc:methylglyoxal degradation I: 2, 11
- MetaCyc:methylglyoxal degradation VIII: 2, 11
- MetaCyc:lysine degradation II: 2, 22
- MetaCyc:tetrahydrofolate biosynthesis I: 2, 3
- MetaCyc:glycine betaine biosynthesis III (plants): 2, 3
- Pinene, camphor and geraniol degradation: 2, 15
- MetaCyc:trans-lycopene biosynthesis II (oxygenic phototrophs and green sulfur bacteria): 2, 8
- Salicylic acid biosynthesis: 2, 7
- MetaCyc:putrescine biosynthesis I: 2, 6
- MetaCyc:mannitol degradation II: 2, 3
- Diterpenoid biosynthesis: 2, 3
- MetaCyc:ent-kaurene biosynthesis I: 2, 3
- MetaCyc:UDP-alpha-D-galacturonate biosynthesis II (from D-galacturonate): 2, 6
- MetaCyc:UTP and CTP dephosphorylation I: 2, 1
- Zeatin biosynthesis: 2, 1
- MetaCyc:phosphopantothenate biosynthesis I: 2, 5
- Degradation of aromatic compounds: 2, 2
- Styrene degradation: 2, 37
- MetaCyc:mannitol biosynthesis: 2, 4
- MetaCyc:coenzyme A biosynthesis II (eukaryotic): 2, 2
- MetaCyc:pseudouridine degradation: 2, 9
- MetaCyc:allantoin degradation to glyoxylate II: 2, 3
- MetaCyc:biotin biosynthesis from 8-amino-7-oxononanoate I: 2, 2
- Polyketide sugar unit biosynthesis: 2, 3
- MetaCyc:6-hydroxymethyl-dihydropterin diphosphate biosynthesis I: 2, 4
- MetaCyc:allantoin degradation to ureidoglycolate I (urea producing): 2, 2
- MetaCyc:4-aminobutanoate degradation I: 2, 5
- MetaCyc:S-methyl-5'-thioadenosine degradation I: 2, 4
- MetaCyc:cyanide detoxification I: 2, 6
- Sphingolipid metabolism: 2, 5
- MetaCyc:L-glutamate biosynthesis V: 1, 9
- MetaCyc:L-glutamate biosynthesis IV: 1, 3
- MetaCyc:glycine degradation: 1, 2
- MetaCyc:L-glutamine degradation I: 1, 12
- MetaCyc:L-alanine biosynthesis II: 1, 10
- MetaCyc:L-alanine degradation III: 1, 10
- MetaCyc:superoxide radicals degradation: 1, 3
- MetaCyc:malate-oxaloacetate shuttle I: 1, 2
- MetaCyc:L-aspartate biosynthesis: 1, 9
- MetaCyc:L-aspartate degradation I: 1, 9
- MetaCyc:glycerol-3-phosphate shuttle: 1, 4
- MetaCyc:adenosine deoxyribonucleotides de novo biosynthesis I: 1, 5
- MetaCyc:photosynthesis light reactions I (plastocyanin): 1, 5
- MetaCyc:L-phenylalanine biosynthesis III (cytosolic, plants): 1, 12
- MetaCyc:gallate biosynthesis: 1, 1
- MetaCyc:L-proline biosynthesis III (from L-ornithine): 1, 0
- MetaCyc:L-proline degradation I: 1, 0
- MetaCyc:abscisic acid biosynthesis: 1, 3
- MetaCyc:ascorbate glutathione cycle: 1, 9
- MetaCyc:CO2 fixation into oxaloacetate (anaplerotic): 1, 15
- UMP synthesis: 1, 3
- MetaCyc:L-glutamine biosynthesis I: 1, 12
- glutamine synthesis: 1, 12
- MetaCyc:NADP biosynthesis: 1, 2
- NADP synthesis: 1, 2
- MetaCyc:nitrate reduction II (assimilatory): 1, 2
- nitrate assimilation: 1, 2
- PRPP synthesis: 1, 14
- ADN salvage: 1, 3
- MetaCyc:UDP-alpha-D-galactose biosynthesis: 1, 1
- UDP-galactose synthesis: 1, 1
- CDP-diacylglycerol synthesis, chloroplast: 1, 7
- phosphatidylglycerophosphate synthesis, chloroplast: 1, 2
- MetaCyc:sulfoquinovosyl diacylglycerol biosynthesis: 1, 2
- MetaCyc:traumatin and (Z)-3-hexen-1-yl acetate biosynthesis: 1, 6
- MetaCyc:geranyl diphosphate biosynthesis: 1, 7
- MetaCyc:geranylgeranyl diphosphate biosynthesis: 1, 15
- MetaCyc:plaunotol biosynthesis: 1, 15
- MetaCyc:lutein biosynthesis: 1, 2
- MetaCyc:L-asparagine biosynthesis I: 1, 0
- MetaCyc:adenine and adenosine salvage II: 1, 5
- MetaCyc:3-(4-hydroxyphenyl)pyruvate biosynthesis: 1, 27
- MetaCyc:glutathione degradation: 1, 9
- MetaCyc:phytate degradation I: 1, 4
- MetaCyc:D-myo-inositol (1,4,5)-trisphosphate degradation: 1, 4
- MetaCyc:myo-inositol biosynthesis: 1, 4
- MetaCyc:guanosine deoxyribonucleotides de novo biosynthesis I: 1, 5
- MetaCyc:lysine degradation III: 1, 20
- MetaCyc:flavonoid biosynthesis (in equisetum): 1, 1
- MetaCyc:detoxification of reactive carbonyls in chloroplasts: 1, 12
- MetaCyc:methylglyoxal degradation III: 1, 12
- MetaCyc:putrescine degradation IV: 1, 6
- MetaCyc:thiamine diphosphate biosynthesis IV (eukaryotes): 1, 1
- MetaCyc:hydroxymethylpyrimidine salvage: 1, 1
- MetaCyc:selenate reduction: 1, 9
- Chloroalkane and chloroalkene degradation: 1, 4
- MetaCyc:rubber biosynthesis: 1, 18
- Limonene degradation: 1, 4
- Carotenoid biosynthesis: 1, 4
- MetaCyc:D-sorbitol degradation I: 1, 3
- MetaCyc:nonaprenyl diphosphate biosynthesis II: 1, 3
- MetaCyc:L-arginine degradation I (arginase pathway): 1, 3
- MetaCyc:putrescine biosynthesis III: 1, 3
- MetaCyc:salicylate biosynthesis I: 1, 7
- MetaCyc:salicylate biosynthesis II: 1, 7
- MetaCyc:pyrimidine nucleobases salvage I: 1, 2
- MetaCyc:4-amino-2-methyl-5-diphosphomethylpyrimidine biosynthesis I: 1, 5
- MetaCyc:putrescine biosynthesis II: 1, 3
- MetaCyc:siroheme biosynthesis: 1, 3
- MetaCyc:avenanthramide biosynthesis: 1, 1
- MetaCyc:chlorogenic acid biosynthesis I: 1, 1
- MetaCyc:chlorogenic acid biosynthesis II: 1, 1
- MetaCyc:simple coumarins biosynthesis: 1, 1
- MetaCyc:L-ascorbate biosynthesis I (plants, L-galactose pathway): 1, 3
- MetaCyc:L-glutamate degradation I: 1, 3
- MetaCyc:serotonin and melatonin biosynthesis II: 1, 4
- Betalain biosynthesis: 1, 14
- MetaCyc:vitamin E biosynthesis (tocotrienols): 1, 2
- Monoterpenoid biosynthesis: 1, 3
- MetaCyc:D-serine degradation: 1, 1
- MetaCyc:phytosterol biosynthesis (plants): 1, 2
- MetaCyc:NADH repair (eukaryotes): 1, 2
- MetaCyc:NADPH repair (eukaryotes): 1, 2
- MetaCyc:phytochromobilin biosynthesis: 1, 4
- Benzoate degradation: 1, 2
- MetaCyc:guanosine nucleotides degradation I: 1, 1
- MetaCyc:guanosine nucleotides degradation II: 1, 1
- MetaCyc:eumelanin biosynthesis: 1, 4
- MetaCyc:salidroside biosynthesis: 1, 1
- MetaCyc:cytokinin-O-glucosides biosynthesis: 1, 1
- MetaCyc:hexaprenyl diphosphate biosynthesis: 1, 1
- MetaCyc:heptaprenyl diphosphate biosynthesis: 1, 1
- MetaCyc:plastoquinol-9 biosynthesis I: 1, 1
- Sesquiterpenoid and triterpenoid biosynthesis: 1, 1
- MetaCyc:octaprenyl diphosphate biosynthesis: 1, 13
- MetaCyc:L-arginine degradation X (arginine monooxygenase pathway): 1, 28
- MetaCyc:indole-3-acetate biosynthesis II: 1, 28
- MetaCyc:pyrimidine deoxyribonucleotides dephosphorylation: 1, 0
- MetaCyc:1D-myo-inositol hexakisphosphate biosynthesis III (Spirodela polyrrhiza): 1, 0
- MetaCyc:UDP-beta-L-arabinose biosynthesis I (from UDP-alpha-D-xylose): 1, 4
- MetaCyc:UDP-alpha-D-galacturonate biosynthesis I (from UDP-D-glucuronate): 1, 9
- MetaCyc:phosphatidylethanolamine biosynthesis II: 1, 5
- MetaCyc:pyrimidine ribonucleosides salvage II: 1, 2
- MetaCyc:UDP-alpha-D-xylose biosynthesis: 1, 9
- MetaCyc:urea degradation II: 1, 1
- MetaCyc:GDP-L-fucose biosynthesis II (from L-fucose): 1, 2
- Aminobenzoate degradation: 1, 0
- MetaCyc:VTC2 cycle: 1, 3
- Steroid hormone biosynthesis: 1, 16
- Anthocyanin biosynthesis: 1, 22
- MetaCyc:anthocyanidin modification (Arabidopsis): 1, 22
- MetaCyc:GDP-L-fucose biosynthesis I (from GDP-D-mannose): 1, 2
- MetaCyc:L-asparagine degradation I: 1, 8
- MetaCyc:guanine and guanosine salvage III: 1, 0
- MetaCyc:4-aminobutanoate degradation IV: 1, 3
- MetaCyc:pyruvate fermentation to (S)-lactate: 1, 2
- MetaCyc:heme a biosynthesis: 1, 1
- Lipopolysaccharide biosynthesis: 1, 2
- MetaCyc:fructose 2,6-bisphosphate biosynthesis: 1, 4
- MetaCyc:cyanide degradation: 1, 2
- MetaCyc:cinnamate esters biosynthesis: 1, 19
- MetaCyc:D-mannose degradation I: 1, 2
- MetaCyc:coniferin metabolism: 1, 0
- MetaCyc:glycerol degradation I: 1, 2
- MetaCyc:UDP-beta-L-rhamnose biosynthesis: 1, 3
- MetaCyc:L-serine biosynthesis II: 1, 2
- MetaCyc:UDP-alpha-D-glucuronate biosynthesis (from myo-inositol): 1, 1
- MetaCyc:trehalose biosynthesis I: 1, 13
- MetaCyc:glycine biosynthesis: 1, 2
- MetaCyc:UDP-alpha-D-glucuronate biosynthesis (from UDP-glucose): 1, 4
- MetaCyc:L-methionine degradation I (to L-homocysteine): 1, 2
- MetaCyc:sphingolipid biosynthesis (plants): 1, 3

Biomass reaction BiomassRxn (biomass): 5 H2O, water + 10 Adenosine 5-triphosphate + Nicotinamide adenine dinucleotide + 6 Nicotinamide adenine dinucleotide phosphate - reduced + 2.5 O2, oxygen + Glucose + 5 H+, proton + Pigments + Proteins + Lipid + Starch, X+5 glucose units + Secondary metabolites and precursors prod. in chloroplast => 5 Nicotinamide adenine dinucleotide phosphate + 10 Adenosine 5-diphosphate + 10 Orthophosphate

Biomass reaction PigmentPool (biomass): 0.1305 beta-Carotene + [PR010401] Chlorophyll_a + 0.3212 [PR010401] Chlorophyll_b + 0.0112 Zeaxanthin + 0.0112 Antheraxanthin + 0.1497 Lutein + 0.0596 neoxanthin + 0.0112 Violaxanthin => Pigments